One subsystem of XR_BF (itsamit/BovineGut), a genome-scale metabolic model of an organism or community that the file does not name: 10 reactions and 7 genes.
The model file names no subsystems; reactions are grouped by the subsystem or pathway that their identifiers have in BiGG, VMH, KEGG or MetaCyc, so a group may be only a fragment of its pathway.

1. L-Isoleucine:2-oxoglutarate aminotransferase, EC 2.6.1.42
   L-Isoleucine + 2-Oxoglutarate ⇌ 3MOP + L-Glutamate  (c0bf)
   Genes: fig|6666666.1032887.peg.2238

2. L-Valine:2-oxoglutarate aminotransferase, EC 2.6.1.42, 2.6.1.6
   2-Oxoglutarate + L-Valine ⇌ L-Glutamate + 3-Methyl-2-oxobutanoate  (c0bf)
   Genes: fig|6666666.1032887.peg.2238

3. L-Leucine:2-oxoglutarate aminotransferase, EC 2.6.1.42, 2.6.1.6, 2.6.1.67
   2-Oxoglutarate + L-Leucine ⇌ L-Glutamate + 4MOP  (c0bf)
   Genes: fig|6666666.1032887.peg.2238

4. acetyl CoA propanoyl CoA 2 C acetyltransferase, EC 2.3.1.16, 2.3.1.9
   Acetyl-CoA + Propionyl-CoA ⇌ 2-Methylacetoacetyl-CoA + CoA  (c0bf)
   Genes: fig|6666666.1032887.peg.4103 or fig|6666666.1032887.peg.3546

5. L-Isoleucine:2-oxoglutarate aminotransferase, EC 2.6.1.42
   L-Isoleucine + 2-Oxoglutarate ⇌ 3MOP + L-Glutamate  (c0pr)
   Genes: fig|6666666.670881.peg.166

6. L-Valine:2-oxoglutarate aminotransferase, EC 2.6.1.42, 2.6.1.6
   L-Valine + 2-Oxoglutarate ⇌ L-Glutamate + 3-Methyl-2-oxobutanoate  (c0pr)
   Genes: fig|6666666.670881.peg.166

7. L-Leucine:2-oxoglutarate aminotransferase, EC 2.6.1.42, 2.6.1.6, 2.6.1.67
   2-Oxoglutarate + L-Leucine ⇌ L-Glutamate + 4MOP  (c0pr)
   Genes: fig|6666666.670881.peg.166

8. Methylmalonyl CoA epimerase, EC 5.1.99.1
   L-methylmalonyl-CoA ⇌ D-methylmalonyl-CoA  (c0pr)
   Genes: fig|6666666.670881.peg.1298

9. (2S)-alpha-Leucine 2,3-aminomutase, EC 5.4.3.7
   L-Leucine ⇌ L-beta-Leucine  (c0pr)
   Genes: fig|6666666.670881.peg.1776

10. (R)-Methylmalonyl-CoA CoA-carbonylmutase, EC 5.4.99.2
   L-methylmalonyl-CoA → Succinyl-CoA  (c0pr)
   Genes: fig|6666666.618173.peg.1728 Closed in the default model.

Subsystem: Valine, leucine and isoleucine degradation